Pantothenate and CoA biosynthesis in an organism or community that the file does not name
Subsystem of SRR9206254.asm1 (Gibbons-Lab/2021_microbiome_course_data), a genome-scale metabolic model of an organism or community that the file does not name. It holds 3 reactions and 2 genes.
The model file names no subsystems; reactions are grouped by the subsystem or pathway that their identifiers have in BiGG, VMH, KEGG or MetaCyc, so a group may be only a fragment of its pathway.

1. 2-dehydropantoate formaldehyde-lyase (3-methyl-2-oxobutanoate-forming), EC 2.1.2.11, 4.1.2.12
   2-Dehydropantoate ⇌ 3-Methyl-2-oxobutanoate + Formaldehyde  (cytosol)
   Genes: k141_880_63
   Rhea 23276, 23277; KEGG R01216; MetaNetX MNXR94792

2. Pantoate---beta-alanine ligase, EC 6.3.2.1
   Beta-Alanine + ATP + (R)-Pantoate → AMP + H+ + (R)-Pantothenate + Diphosphate  (cytosol)
   Genes: k141_676_7
   Rhea 10912, 10913; KEGG R02473; MetaNetX MNXR102345

3. PNCDC_1
   H+ + N-Pantothenoylcysteine ⇌ CO2 + Pantetheine  (cytosol)